Glycolysis / Gluconeogenesis in Eggerthella lenta
Subsystem of 84112.437 (emmamglass/ProbioticsAndWomensHealth), a genome-scale metabolic model of Eggerthella lenta. It holds 22 reactions and 36 genes.
The model file names no subsystems; reactions are grouped by the subsystem or pathway that their identifiers have in BiGG, VMH, KEGG or MetaCyc, so a group may be only a fragment of its pathway.
Gene identifiers with a prefix, such as salx:SALLE_v1c03860, appear to be sequence matches in KEGG and can belong to other species.

1. Phosphoglucomutase, EC 5.4.2.2, 5.4.2.5
   Glucose-1-phosphate <-> D-glucose-6-phosphate  (cytosol)
   Genes: salx:SALLE_v1c03860 or glo:Glov_1605

2. Glucose-6-Phosphate Isomerase, EC 5.1.3.15, 5.3.1.9
   D-glucose-6-phosphate <-> beta-D-Glucose 6-phosphate  (cytosol)
   Genes: ele:Elen_0139

3. Glucokinase, EC 2.7.1.1, 2.7.1.2
   ATP + beta-D-Glucose <-> beta-D-Glucose 6-phosphate + ADP + H+  (cytosol)
   Genes: ele:Elen_2151

4. Glucose-6-Phosphate Isomerase, EC 5.3.1.9
   beta-D-Glucose 6-phosphate <-> D-fructose-6-phosphate  (cytosol)
   Genes: ele:Elen_0139

5. (S)-Lactate:NAD+ oxidoreductase, EC 1.1.1.27
   L-Lactate + NAD <-> NADH + Pyruvate + H+  (cytosol)
   Genes: ele:Elen_2253

6. pyruvate synthase, EC 1.2.7.-, 1.2.7.1
   2 Oxidizedferredoxin + CoA + Pyruvate <-> 2 Reducedferredoxin + CO2 + Acetyl-CoA + H+  (cytosol)
   Genes: ele:Elen_0416 or ele:Elen_0418 or ele:Elen_0417 or euc:EC1_01630 or ele:Elen_1704 or ele:Elen_1705 or barb:AOA66_1457 or ele:Elen_2143 or tmm:Tmari_1767

7. pyruvate dehydrogenase E1 component alpha subunit, EC 1.2.4.1, 2.2.1.6, 4.1.1.1
   Pyruvate + TPP + H+ -> CO2 + 2-Hydroxyethyl-ThPP  (cytosol)
   Genes: ele:Elen_1876 or ele:Elen_1877

8. ATP:pyruvate 2-O-phosphotransferase, EC 2.7.1.40
   ADP + Phosphoenolpyruvate + H+ <-> ATP + Pyruvate  (cytosol)
   Genes: ele:Elen_1115

9. 3-PGK, EC 2.7.2.3
   ATP + 3-Phosphoglycerate <-> 1,3-Bisphospho-D-glycerate + ADP  (cytosol)
   Genes: dsd:GD606_04755 or ele:Elen_1778

10. 3-phosphoglyceraldehyde dehydrogenase, EC 1.2.1.12, 1.2.1.59
   NAD + Phosphate + Glyceraldehyde3-phosphate <-> NADH + H+ + 1,3-Bisphospho-D-glycerate  (cytosol)
   Genes: ele:Elen_1779

11. 2-Phospho-D-glycerate 2,3-phosphomutase, EC 5.4.2.1, 5.4.2.11, 5.4.2.12
   3-Phosphoglycerate <-> 2-Phospho-D-glycerate  (cytosol)
   Genes: ele:Elen_1776 or rsm:CMR15_30405

12. 14-3-2-protein, EC 4.2.1.11
   2-Phospho-D-glycerate <-> H2O + Phosphoenolpyruvate  (cytosol)
   Genes: ele:Elen_2794

13. Aldose 1-epimerase, EC 5.1.3.3
   D-Glucose <-> beta-D-Glucose  (cytosol)
   Genes: peh:Spb1_14880

14. ALCOHOL-DEHYDROG-RXN, EC 1.1.1.1, 1.1.1.71
   Ethanol + NAD <-> NADH + H+ + Acetaldehyde  (cytosol)
   Genes: ele:Elen_2478

15. Aldehyde Dehydrogenase, Putative (Aldh), EC 1.2.1.3, 1.2.1.5
   H2O + NAD + Acetaldehyde <-> NADH + Acetate + 2 H+  (cytosol)
   Genes: ele:Elen_1838 or ele:Elen_2479

16. Acetyl-Coa Synthetase, EC 6.2.1.1
   ATP + CoA + Acetate -> PPi + AMP + Acetyl-CoA + H+  (cytosol)
   Genes: ele:Elen_0706 or ele:Elen_1701 or ele:Elen_1708 or rch:RUM_09930

17. ATP:alpha-D-glucose 6-phosphotransferase, EC 2.7.1.1, 2.7.1.2
   ALPHA-D-GLUCOSE + ATP <-> ADP + H+ + 6-O-phosphonato-alpha-D-glucopyranose  (cytosol)
   Genes: ele:Elen_2151

18. RXN-6182, EC 5.3.1.9
   6-O-phosphonato-alpha-D-glucopyranose <-> 6-O-phosphonato-beta-D-fructofuranose  (cytosol)
   Genes: ele:Elen_0139

19. D-fructose 1,6-diphosphatase, EC 3.1.3.11
   H2O + 1,6-di-O-phosphonato-beta-D-fructofuranose <-> Phosphate + 6-O-phosphonato-beta-D-fructofuranose  (cytosol)
   Genes: ele:Elen_1471

20. 6-phosphofructokinase, EC 2.7.1.11
   ATP + 6-O-phosphonato-beta-D-fructofuranose <-> ADP + H+ + 1,6-di-O-phosphonato-beta-D-fructofuranose  (cytosol)
   Genes: ele:Elen_2735

21. 1,6-Diphosphofructose aldolase, EC 4.1.2.13
   1,6-di-O-phosphonato-beta-D-fructofuranose <-> Glycerone-phosphate + Glyceraldehyde3-phosphate  (cytosol)
   Genes: ele:Elen_2983 or ele:Elen_1230

22. Triosephosphate Isomerase, EC 5.3.1.1
   Glyceraldehyde3-phosphate <-> Glycerone-phosphate  (cytosol)
   Genes: ele:Elen_1777